One subsystem of v4.1.2 (Halion1/dFBA-Y.lipo), a genome-scale metabolic model of Yarrowia lipolytica: 35 reactions and 41 genes.

1. acetyl-CoA C-acetyltransferase, EC 2.3.1.9
   2 acetyl-CoA -> acetoacetyl-CoA + CoA  (cytoplasm)
   Genes: YALI0B08536g or YALI0E11099g

2. catalase, EC 1.11.1.6
   2 hydrogen peroxide -> 2 H2O + oxygen  (cytoplasm)
   Genes: YALI0E34265g or YALI0E34749g or YALI0F30987g
   Evidence: PMID 3536508

3. catalase, EC 1.11.1.6
   2 hydrogen peroxide -> 2 H2O + oxygen  (peroxisome)
   Genes: YALI0E34265g or YALI0E34749g or YALI0F30987g
   Evidence: PMID 9931255

4. citrate to cis-aconitate(3-), cytoplasmic, EC 4.2.1.3
   citrate <-> cis-aconitate + H2O  (cytoplasm)
   Genes: YALI0D09361g or YALI0E14949g
   Evidence: PMID 15975908
   KEGG R01325

5. cis-aconitate(3-) to isocitrate, EC 4.2.1.3
   cis-aconitate + H2O <-> isocitrate  (cytoplasm)
   Genes: YALI0D09361g or YALI0E14949g
   Evidence: PMID 15975908

6. isocitrate lyase, EC 4.1.3.1, 4.1.3.30
   isocitrate -> glyoxylate + succinate  (cytoplasm)
   Genes: YALI0C16885g or YALI0F31999g
   KEGG R00479

7. alanine glyoxylate aminotransferase, EC 2.6.1.44
   glyoxylate + L-alanine -> L-glycine + pyruvate  (cytoplasm)
   Genes: YALI0E16643g
   KEGG R00369
   Note: Reaction included due to bidirectional BLAST with S. cerevisiae gene, added by getModelFromHomology

8. glycine hydroxymethyltransferase, EC 2.1.2.1
   L-serine + THF <-> 5,10-methylenetetrahydrofolate + H2O + L-glycine  (cytoplasm)
   Genes: YALI0D22484g or YALI0E16346g
   Evidence: PMID 8852837
   KEGG R00945

9. malate synthase, EC 2.3.3.9
   acetyl-CoA + glyoxylate + H2O -> (S)-malate + CoA + H+  (cytoplasm)
   Genes: YALI0D19140g or YALI0E15708g
   KEGG R00472

10. malate dehydrogenase, cytoplasmic, EC 1.1.1.37
   (S)-malate + NAD <-> H+ + NADH + oxaloacetate  (cytoplasm)
   Genes: YALI0E14190g
   Evidence: PMID 11914276
   KEGG R00342
   Note: Reaction included due to bidirectional BLAST with S. cerevisiae gene, added by getModelFromHomology

11. glutamine synthetase, EC 6.3.1.2
   ammonium + ATP + L-glutamate -> ADP + H+ + L-glutamine + phosphate  (cytoplasm)
   Genes: YALI0F00506g
   Evidence: PMID 9611819
   Note: Reaction included due to bidirectional BLAST with S. cerevisiae gene, added by getModelFromHomology

12. glycine hydroxymethyltransferase, EC 2.1.2.1
   L-serine + THF <-> 5,10-methylenetetrahydrofolate + H2O + L-glycine  (mitochondrion)
   Genes: YALI0D22484g or YALI0E16346g
   Evidence: PMID 22672422, 8852837
   KEGG R00945

13. glycine cleavage system, EC 1.4.4.2, 1.8.1.4, 2.1.2.10
   L-glycine + NAD + THF -> 5,10-methylenetetrahydrofolate + ammonium + CO2 + NADH  (mitochondrion)
   Genes: YALI0E00242g and YALI0F02849g and YALI0D20768g and YALI0A09856g
   Note: Reaction included due to orthology and bidirectional BLAST with S. cerevisiae gene, added by getModelFromHomology, manual curated grRules

14. glycine-cleavage complex (lipoamide), EC 1.4.4.2, 1.8.1.4, 2.1.2.10
   H+ + L-glycine + lipoamide -> CO2 + S(8)-aminomethyldihydrolipoamide  (mitochondrion)
   Genes: YALI0E00242g and YALI0F02849g and YALI0D20768g and YALI0A09856g
   Note: Reaction included due to orthology and bidirectional BLAST with S. cerevisiae gene, added by getModelFromHomology, manual curated grRules

15. glycine-cleavage system (lipoamide), EC 1.4.4.2, 1.8.1.4, 2.1.2.10
   S(8)-aminomethyldihydrolipoamide + THF -> 5,10-methylenetetrahydrofolate + ammonium + dihydrolipoamide  (mitochondrion)
   Genes: YALI0E00242g and YALI0F02849g and YALI0D20768g and YALI0A09856g
   Note: Reaction included due to orthology and bidirectional BLAST with S. cerevisiae gene, added by getModelFromHomology, manual curated grRules

16. glycine-cleavage complex (lipoamide), EC 1.2.4.2, 1.4.4.2, 1.8.1.4, 2.1.2.10, 2.3.1.61
   dihydrolipoamide + NAD -> H+ + lipoamide + NADH  (mitochondrion)
   Genes: YALI0E00242g and YALI0F02849g and YALI0D20768g and YALI0A09856g
   KEGG R01698
   Note: Reaction included due to orthology and bidirectional BLAST with S. cerevisiae gene, added by getModelFromHomology, manual curated grRules

17. oxoglutarate dehydrogenase (lipoamide), EC 1.2.4.2, 1.8.1.4, 2.3.1.61
   2-oxoglutarate + H+ + lipoamide -> CO2 + S(8)-succinyldihydrolipoamide  (mitochondrion)
   Genes: YALI0E16929g and YALI0D20768g and YALI0E33517g
   Evidence: PMID 10224250
   Note: Reaction included due to bidirectional BLAST with S. cerevisiae gene, added by getModelFromHomology

18. oxoglutarate dehydrogenase (dihydrolipoamide S-succinyltransferase), EC 1.2.4.2, 1.8.1.4, 2.3.1.61
   CoA + S(8)-succinyldihydrolipoamide -> dihydrolipoamide + succinyl-CoA  (mitochondrion)
   Genes: YALI0E16929g and YALI0D20768g and YALI0E33517g
   Evidence: PMID 2178788
   Note: Reaction included due to bidirectional BLAST with S. cerevisiae gene, added by getModelFromHomology

19. glycine-cleavage complex (lipoylprotein), EC 1.4.4.2, 1.8.1.4, 2.1.2.10
   H+ + L-glycine + lipoylprotein -> CO2 + S(8)-aminomethyldihydrolipoylprotein  (mitochondrion)
   Genes: YALI0E00242g and YALI0F02849g and YALI0D20768g and YALI0A09856g
   KEGG R03425
   Note: Reaction included due to orthology and bidirectional BLAST with S. cerevisiae gene, added by getModelFromHomology, manual curated grRules

20. glycine-cleavage complex (lipoylprotein), EC 1.4.4.2, 1.8.1.4, 2.1.2.10
   S(8)-aminomethyldihydrolipoylprotein + THF -> 5,10-methylenetetrahydrofolate + ammonium + dihydrolipoylprotein  (mitochondrion)
   Genes: YALI0E00242g and YALI0F02849g and YALI0D20768g and YALI0A09856g
   Note: Reaction included due to orthology and bidirectional BLAST with S. cerevisiae gene, added by getModelFromHomology, manual curated grRules

21. glycine-cleavage complex (lipoylprotein), EC 1.4.4.2, 1.8.1.4, 2.1.2.10
   dihydrolipoylprotein + NAD -> H+ + lipoylprotein + NADH  (mitochondrion)
   Genes: YALI0E00242g and YALI0F02849g and YALI0D20768g and YALI0A09856g
   KEGG R03815
   Note: Reaction included due to orthology and bidirectional BLAST with S. cerevisiae gene, added by getModelFromHomology, manual curated grRules

22. malate dehydrogenase, EC 1.1.1.37
   (S)-malate + NAD <-> H+ + NADH + oxaloacetate  (mitochondrion)
   Genes: YALI0D16753g or YALI0E14190g
   Evidence: PMID 9175438
   KEGG R00342

23. 2-methylcitrate synthase, EC 2.3.3.1
   H2O + oxaloacetate + propionyl-CoA -> 2-methylcitrate + CoA + H+  (mitochondrion)
   Genes: YALI0E00638g or YALI0E02684g
   Evidence: PMID 16332871
   KEGG R00931

24. citrate synthase, EC 2.3.3.1
   acetyl-CoA + H2O + oxaloacetate -> citrate + CoA + H+  (mitochondrion)
   Genes: YALI0E00638g or YALI0E02684g
   Evidence: PMID 9140965
   Note: Reaction included due to orthology and bidirectional BLAST with S. cerevisiae gene, added by getModelFromHomology

25. citrate to cis-aconitate(3-), EC 4.2.1.3
   citrate <-> cis-aconitate + H2O  (mitochondrion)
   Genes: YALI0D09361g or YALI0E14949g
   Evidence: PMID 21623372
   KEGG R01325

26. cis-aconitate(3-) to isocitrate, EC 4.2.1.3
   cis-aconitate + H2O <-> isocitrate  (mitochondrion)
   Genes: YALI0D09361g or YALI0E14949g
   Evidence: PMID 21623372
   KEGG R01900

27. malate synthase, EC 2.3.3.9
   acetyl-CoA + glyoxylate + H2O -> (S)-malate + CoA + H+  (peroxisome)
   Genes: YALI0D19140g or YALI0E15708g
   Evidence: PMID 11846793
   KEGG R00472

28. malate dehydrogenase, peroxisomal, EC 1.1.1.37
   (S)-malate + NAD <-> H+ + NADH + oxaloacetate  (peroxisome)
   Genes: YALI0D16753g or YALI0E14190g
   Evidence: PMID 9175438
   KEGG R00342
   Note: Reaction included due to bidirectional BLAST with S. cerevisiae gene, added by getModelFromHomology

29. citrate synthase, peroxisomal, EC 2.3.3.16
   acetyl-CoA + H2O + oxaloacetate -> CoA + H+ + citrate  (peroxisome)
   Genes: YALI0E00638g or YALI0E02684g
   Evidence: PMID 10587442
   Note: Reaction included due to bidirectional BLAST with S. cerevisiae gene, added by getModelFromHomology

30. methylisocitrate lyase, EC 4.1.3.30
   (2S,3R)-3-hydroxybutane-1,2,3-tricarboxylic acid -> pyruvate + succinate  (mitochondrion)
   Genes: YALI0C16885g or YALI0F31999g
   Evidence: PMID 16332871
   KEGG R00409

31. pyruvate dehydrogenase, EC 1.2.4.1, 1.8.1.4, 2.3.1.12
   CoA + NAD + pyruvate -> acetyl-CoA + CO2 + NADH  (mitochondrion)
   Genes: YALI0E27005g and YALI0F20702g and YALI0D20768g and YALI0B09845g and YALI0D23683g
   Evidence: PMID 8433986
   KEGG R00209
   Note: Reaction included due to orthology and bidirectional BLAST with S. cerevisiae gene, added by getModelFromHomology, manual curated grRules

32. acetyl-CoA C-acetyltransferase, EC 2.3.1.9
   2 acetyl-CoA -> acetoacetyl-CoA + CoA  (mitochondrion)
   Genes: YALI0B08536g or YALI0E11099g

33. N-formyl-L-kynurenine amidohydrolase, EC 3.5.1.9
   H2O + N-formyl-L-kynurenine -> formate + H+ + L-kynurenine  (cytoplasm)
   Genes: YALI0C06732g or YALI0E03806g
   Evidence: PMID 18205391
   KEGG R01959
   Note: Reaction included due to orthology with S. cerevisiae gene, added by getModelFromHomology

34. formate dehydrogenase, EC 1.2.1.2
   formate + NAD -> CO2 + NADH  (cytoplasm)
   Genes: YALI0A12353g or YALI0B19976g or YALI0B22506g or YALI0C08074g or YALI0C14344g or YALI0E14256g or YALI0E15840g or YALI0F13937g or YALI0F15983g or YALI0F28765g
   KEGG R00519
   Note: Reaction included due to bidirectional BLAST with S. cerevisiae gene, added by getModelFromHomology

35. tetrahydrofolate aminomethyltransferase, EC 1.4.4.2, 1.8.1.4, 2.1.2.10
   5,10-methenyl-THF + H2O -> 5-formyltetrahydrofolic acid + H+  (mitochondrion)
   Genes: YALI0E00242g and YALI0F02849g and YALI0D20768g and YALI0A09856g
   Note: Reaction included due to orthology and bidirectional BLAST with S. cerevisiae gene, added by getModelFromHomology, manual curated grRules

Subsystem: Glyoxylate and dicarboxylate metabolism